One subsystem of Mergem of Model Exported from COBRA Toolbox translated to bigg (mergem v1.1.0) (felipeg210303/Bacillus_GEMs_Paper), a genome-scale metabolic model of Bacillus subtilis subsp. subtilis str. 168: 24 reactions and 22 genes.
The model file names no subsystems; reactions are grouped by the subsystem or pathway that their identifiers have in BiGG, VMH, KEGG or MetaCyc, so a group may be only a fragment of its pathway.

- Arbutin 6 phosphate + H2O -> D Glucose 6 phosphate + Hydroquinone in the cytoplasm. Arbutin 6 phosphate glucohydrolase (EC 3.2.1.86), encoded by licH [BSU38560] or bglA [BSU40110].
- N Acetyl D glucosamine 6 phosphate + H2O -> Acetate + D Glucosamine 6 phosphate in the cytoplasm. N acetylglucosamine 6 phosphate deacetylase (EC 3.5.1.25), encoded by nagA [BSU35010].
- D_Altronate -> 2 Dehydro 3 deoxy D gluconate + H2O in the cytoplasm. altronate hydrolase (EC 4.2.1.7), encoded by uxaA [BSU12390].
- 2 Dehydro 3 deoxy D gluconate + ATP -> 2 Dehydro 3 deoxy D gluconate 6 phosphate + ADP + H in the cytoplasm. 2 dehydro 3 deoxygluconokinase (EC 2.7.1.178, 2.7.1.45), encoded by kdgK [BSU22110].
- L_Arabinose <-> L_Ribulose in the cytoplasm. L arabinose isomerase (EC 5.3.1.4, 5.3.1.5), encoded by araA [BSU28800].
- ATP + L_Ribulose -> ADP + H + L Ribulose 5 phosphate in the cytoplasm. L ribulokinase L ribulose (EC 2.7.1.16), encoded by araB [BSU28790].
- H2O + Melibiose -> D_Galactose + D_Glucose in the cytoplasm. a galactosidase melibiose (EC 3.2.1.22), encoded by melA [BSU30300].
- D_Glucarate -> 5 Dehydro 4 deoxy D glucarate + H2O in the cytoplasm. glucarate dehydratase (EC 4.2.1.40), encoded by gudD [BSU02490].
- Galactitol 1 phosphate + Nicotinamide adenine dinucleotide <-> H + Nicotinamide adenine dinucleotide reduced + D Tagatose 6 phosphate in the cytoplasm. Galactitol 1 phosphate dehydrogenase (EC 1.1.1.251, 1.1.1.), encoded by yjmD [BSU12330].
- ATP + D Tagatose 6 phosphate -> ADP + H + D Tagatose 1 6 biphosphate in the cytoplasm. Phosphofructokinase (EC 2.7.1.11, 2.7.1.144, 2.7.1.56), encoded by pfkA [BSU29190].
- D_Galacturonate <-> D_Tagaturonate in the cytoplasm. glucuronate isomerase D galacturonate (EC 5.3.1.12), encoded by uxaC [BSU12300].
- H2O + Lactose -> D_Galactose + D_Glucose in the cytoplasm. lactase (EC 3.2.1.108, 3.2.1.23), encoded by ganA [BSU34130].
- D Mannitol 1 phosphate + Nicotinamide adenine dinucleotide <-> D Fructose 6 phosphate + H + Nicotinamide adenine dinucleotide reduced in the cytoplasm. mannitol 1 phosphate 5 dehydrogenase (EC 1.1.1.17), encoded by mtlD [BSU03990].
- Acetyl_CoA + Maltose -> Acetyl_maltose + Coenzyme_A in the cytoplasm. maltose O acetyltransferase (EC 2.3.1.79), encoded by maa [BSU40850].
- D_Mannonate + Nicotinamide adenine dinucleotide <-> D_Fructuronate + H + Nicotinamide adenine dinucleotide reduced in the cytoplasm. Mannonate oxidoreductase (EC 1.1.1.57), no gene assigned.
- D_Malate + Nicotinamide adenine dinucleotide -> CO2 + Nicotinamide adenine dinucleotide reduced + Pyruvate in the cytoplasm. D malate dehydrogenase NAD (EC 1.1.1.83), encoded by ycsA [BSU04000].
- H2O + Maltopentaose -> D_Glucose + Maltotetraose in the cytoplasm. Maltodextrin glucosidase maltopentaose (EC 3.2.1.20, 3.2.1.74), encoded by mdxL [BSU34560].
- H2O + Maltotetraose -> D_Glucose + Maltotriose in the cytoplasm. Maltodextrin glucosidase maltotetraose, encoded by mdxL [BSU34560].
- 6 Phospho beta D glucosyl 1 4 D glucose + H2O -> D Glucose 6 phosphate + D_Glucose in the cytoplasm. 6 phospho beta glucosidase, encoded by licH [BSU38560] or bglA [BSU40110].
- alpha D Ribose 1 phosphate <-> alpha D Ribose 5 phosphate in the cytoplasm. phosphopentomutase (EC 5.4.2, 5.4.2.2, 5.4.2.7), encoded by deoB [BSU23500].
- ATP + L_Rhamnulose -> ADP + H + L Rhamnulose 1 phosphate in the cytoplasm. rhamnulokinase (EC 2.7.1.5), encoded by rhaB [BSU31200].
- UDPglucose <-> UDPgalactose in the cytoplasm. UDPglucose 4 epimerase (EC 5.1.3.2), encoded by galE [BSU38860].
- D_Xylose <-> D_Xylulose in the cytoplasm. xylose isomerase (EC 5.3.1.5), encoded by xylA [BSU17600].
- ATP + D_Xylulose -> ADP + H + D Xylulose 5 phosphate in the cytoplasm. xylulokinase (EC 2.7.1.17), encoded by xylB [BSU17610].

Subsystem: Alternate Carbon Metabolism